tarmod3 (hongzhonglu/AlphaGEM): Sphingoglycolipid metabolism
Organism: Saccharomyces cerevisiae S288C
90 reactions and 5 genes.

- ceramide-1 (C24) [Golgi apparatus] + 1-phosphatidyl-1D-myo-inositol (1-16:0, 2-16:1) [gm] => inositol-P-ceramide A (C24) [Golgi apparatus] + diglyceride (1-16:0, 2-16:1) [gm]. IPC synthase (PI (1-16:0, 2-16:1) ceramide-1 (C24)) (EC 2.-.-.-), encoded by O13994 and Q10142. PMID 18296751, 9092515.
- GDP-alpha-D-mannose + inositol-P-ceramide A (C24) => GDP + H+ + mannosylinositol phosphorylceramide A (C24) in the Golgi apparatus. MIPC synthase (EC 2.-.-.-, 2.4.-.-), encoded by (Q09875 and Q10323) or (Q09875 and Q9UT67). PMID 12954640, 18296751. model.S(604,597) curated (PR #222)
- ceramide-1 (C24) [Golgi apparatus] + 1-phosphatidyl-1D-myo-inositol (1-16:1, 2-16:1) [gm] => inositol-P-ceramide A (C24) [Golgi apparatus] + diglyceride (1-16:1, 2-16:1) [gm]. IPC synthase (PI (1-16:1, 2-16:1) ceramide-1 (C24)) (EC 2.-.-.-), encoded by O13994 and Q10142. PMID 18296751, 9092515.
- ceramide-1 (C24) [Golgi apparatus] + 1-phosphatidyl-1D-myo-inositol (1-18:0, 2-16:1) [gm] => inositol-P-ceramide A (C24) [Golgi apparatus] + diglyceride (1-18:0, 2-16:1) [gm]. IPC synthase (PI (1-18:0, 2-16:1) ceramide-1 (C24)) (EC 2.-.-.-), encoded by O13994 and Q10142. PMID 18296751, 9092515.
- ceramide-1 (C24) [Golgi apparatus] + 1-phosphatidyl-1D-myo-inositol (1-18:1, 2-16:1) [gm] => inositol-P-ceramide A (C24) [Golgi apparatus] + diglyceride (1-18:1, 2-16:1) [gm]. IPC synthase (PI (1-18:1, 2-16:1) ceramide-1 (C24)) (EC 2.-.-.-), encoded by O13994 and Q10142. PMID 18296751, 9092515.
- ceramide-1 (C24) [Golgi apparatus] + 1-phosphatidyl-1D-myo-inositol (1-16:0, 2-18:1) [gm] => inositol-P-ceramide A (C24) [Golgi apparatus] + diglyceride (1-16:0, 2-18:1) [gm]. IPC synthase (PI (1-16:0, 2-18:1) ceramide-1 (C24)) (EC 2.-.-.-), encoded by O13994 and Q10142. PMID 18296751, 9092515.
- ceramide-1 (C24) [Golgi apparatus] + 1-phosphatidyl-1D-myo-inositol (1-16:1, 2-18:1) [gm] => inositol-P-ceramide A (C24) [Golgi apparatus] + diglyceride (1-16:1, 2-18:1) [gm]. IPC synthase (PI (1-16:1, 2-18:1) ceramide-1 (C24)) (EC 2.-.-.-), encoded by O13994 and Q10142. PMID 18296751, 9092515.
- ceramide-1 (C24) [Golgi apparatus] + 1-phosphatidyl-1D-myo-inositol (1-18:0, 2-18:1) [gm] => inositol-P-ceramide A (C24) [Golgi apparatus] + diglyceride (1-18:0, 2-18:1) [gm]. IPC synthase (PI (1-18:0, 2-18:1) ceramide-1 (C24)) (EC 2.-.-.-), encoded by O13994 and Q10142. PMID 18296751, 9092515.
- ceramide-1 (C24) [Golgi apparatus] + 1-phosphatidyl-1D-myo-inositol (1-18:1, 2-18:1) [gm] => inositol-P-ceramide A (C24) [Golgi apparatus] + diglyceride (1-18:1, 2-18:1) [gm]. IPC synthase (PI (1-18:1, 2-18:1) ceramide-1 (C24)) (EC 2.-.-.-), encoded by O13994 and Q10142. PMID 18296751, 9092515.
- ceramide-1 (C26) [Golgi apparatus] + 1-phosphatidyl-1D-myo-inositol (1-16:0, 2-16:1) [gm] => inositol-P-ceramide A (C26) [Golgi apparatus] + diglyceride (1-16:0, 2-16:1) [gm]. IPC synthase (PI (1-16:0, 2-16:1) ceramide-1 (C26)) (EC 2.-.-.-), encoded by O13994 and Q10142. PMID 18296751, 9092515.
- GDP-alpha-D-mannose + inositol-P-ceramide A (C26) => GDP + H+ + mannosylinositol phosphorylceramide A (C26) in the Golgi apparatus. MIPC synthase (EC 2.-.-.-, 2.4.-.-), encoded by (Q09875 and Q10323) or (Q09875 and Q9UT67). PMID 12954640, 18296751. model.S(604,598) curated (PR #222)
- ceramide-1 (C26) [Golgi apparatus] + 1-phosphatidyl-1D-myo-inositol (1-16:1, 2-16:1) [gm] => inositol-P-ceramide A (C26) [Golgi apparatus] + diglyceride (1-16:1, 2-16:1) [gm]. IPC synthase (PI (1-16:1, 2-16:1) ceramide-1 (C26)) (EC 2.-.-.-), encoded by O13994 and Q10142. PMID 18296751, 9092515.
- ceramide-1 (C26) [Golgi apparatus] + 1-phosphatidyl-1D-myo-inositol (1-18:0, 2-16:1) [gm] => inositol-P-ceramide A (C26) [Golgi apparatus] + diglyceride (1-18:0, 2-16:1) [gm]. IPC synthase (PI (1-18:0, 2-16:1) ceramide-1 (C26)) (EC 2.-.-.-), encoded by O13994 and Q10142. PMID 18296751, 9092515.
- ceramide-1 (C26) [Golgi apparatus] + 1-phosphatidyl-1D-myo-inositol (1-18:1, 2-16:1) [gm] => inositol-P-ceramide A (C26) [Golgi apparatus] + diglyceride (1-18:1, 2-16:1) [gm]. IPC synthase (PI (1-18:1, 2-16:1) ceramide-1 (C26)) (EC 2.-.-.-), encoded by O13994 and Q10142. PMID 18296751, 9092515.
- ceramide-1 (C26) [Golgi apparatus] + 1-phosphatidyl-1D-myo-inositol (1-16:0, 2-18:1) [gm] => inositol-P-ceramide A (C26) [Golgi apparatus] + diglyceride (1-16:0, 2-18:1) [gm]. IPC synthase (PI (1-16:0, 2-18:1) ceramide-1 (C26)) (EC 2.-.-.-), encoded by O13994 and Q10142. PMID 18296751, 9092515.
- ceramide-1 (C26) [Golgi apparatus] + 1-phosphatidyl-1D-myo-inositol (1-16:1, 2-18:1) [gm] => inositol-P-ceramide A (C26) [Golgi apparatus] + diglyceride (1-16:1, 2-18:1) [gm]. IPC synthase (PI (1-16:1, 2-18:1) ceramide-1 (C26)) (EC 2.-.-.-), encoded by O13994 and Q10142. PMID 18296751, 9092515.
- ceramide-1 (C26) [Golgi apparatus] + 1-phosphatidyl-1D-myo-inositol (1-18:0, 2-18:1) [gm] => inositol-P-ceramide A (C26) [Golgi apparatus] + diglyceride (1-18:0, 2-18:1) [gm]. IPC synthase (PI (1-18:0, 2-18:1) ceramide-1 (C26)) (EC 2.-.-.-), encoded by O13994 and Q10142. PMID 18296751, 9092515.
- ceramide-1 (C26) [Golgi apparatus] + 1-phosphatidyl-1D-myo-inositol (1-18:1, 2-18:1) [gm] => inositol-P-ceramide A (C26) [Golgi apparatus] + diglyceride (1-18:1, 2-18:1) [gm]. IPC synthase (PI (1-18:1, 2-18:1) ceramide-1 (C26)) (EC 2.-.-.-), encoded by O13994 and Q10142. PMID 18296751, 9092515.
- ceramide-2' (C24) [Golgi apparatus] + 1-phosphatidyl-1D-myo-inositol (1-16:0, 2-16:1) [gm] => inositol-P-ceramide B' (C24) [Golgi apparatus] + diglyceride (1-16:0, 2-16:1) [gm]. IPC synthase (PI (1-16:0, 2-16:1) ceramide-2' (C24)) (EC 2.-.-.-), encoded by O13994 and Q10142. PMID 18296751, 9092515.
- GDP-alpha-D-mannose + inositol-P-ceramide B' (C24) => GDP + H+ + mannosylinositol phosphorylceramide B' (C24) in the Golgi apparatus. MIPC synthase (EC 2.-.-.-, 2.4.-.-), encoded by (Q09875 and Q10323) or (Q09875 and Q9UT67). PMID 12954640, 18296751. model.S(604,599) curated (PR #222)
- ceramide-2' (C24) [Golgi apparatus] + 1-phosphatidyl-1D-myo-inositol (1-16:1, 2-16:1) [gm] => inositol-P-ceramide B' (C24) [Golgi apparatus] + diglyceride (1-16:1, 2-16:1) [gm]. IPC synthase (PI (1-16:1, 2-16:1) ceramide-2' (C24)) (EC 2.-.-.-), encoded by O13994 and Q10142. PMID 18296751, 9092515.
- ceramide-2' (C24) [Golgi apparatus] + 1-phosphatidyl-1D-myo-inositol (1-18:0, 2-16:1) [gm] => inositol-P-ceramide B' (C24) [Golgi apparatus] + diglyceride (1-18:0, 2-16:1) [gm]. IPC synthase (PI (1-18:0, 2-16:1) ceramide-2' (C24)) (EC 2.-.-.-), encoded by O13994 and Q10142. PMID 18296751, 9092515.
- ceramide-2' (C24) [Golgi apparatus] + 1-phosphatidyl-1D-myo-inositol (1-18:1, 2-16:1) [gm] => inositol-P-ceramide B' (C24) [Golgi apparatus] + diglyceride (1-18:1, 2-16:1) [gm]. IPC synthase (PI (1-18:1, 2-16:1) ceramide-2' (C24)) (EC 2.-.-.-), encoded by O13994 and Q10142. PMID 18296751, 9092515.
- ceramide-2' (C24) [Golgi apparatus] + 1-phosphatidyl-1D-myo-inositol (1-16:0, 2-18:1) [gm] => inositol-P-ceramide B' (C24) [Golgi apparatus] + diglyceride (1-16:0, 2-18:1) [gm]. IPC synthase (PI (1-16:0, 2-18:1) ceramide-2' (C24)) (EC 2.-.-.-), encoded by O13994 and Q10142. PMID 18296751, 9092515.
- ceramide-2' (C24) [Golgi apparatus] + 1-phosphatidyl-1D-myo-inositol (1-16:1, 2-18:1) [gm] => inositol-P-ceramide B' (C24) [Golgi apparatus] + diglyceride (1-16:1, 2-18:1) [gm]. IPC synthase (PI (1-16:1, 2-18:1) ceramide-2' (C24)) (EC 2.-.-.-), encoded by O13994 and Q10142. PMID 18296751, 9092515.
- ceramide-2' (C24) [Golgi apparatus] + 1-phosphatidyl-1D-myo-inositol (1-18:0, 2-18:1) [gm] => inositol-P-ceramide B' (C24) [Golgi apparatus] + diglyceride (1-18:0, 2-18:1) [gm]. IPC synthase (PI (1-18:0, 2-18:1) ceramide-2' (C24)) (EC 2.-.-.-), encoded by O13994 and Q10142. PMID 18296751, 9092515.
- ceramide-2' (C24) [Golgi apparatus] + 1-phosphatidyl-1D-myo-inositol (1-18:1, 2-18:1) [gm] => inositol-P-ceramide B' (C24) [Golgi apparatus] + diglyceride (1-18:1, 2-18:1) [gm]. IPC synthase (PI (1-18:1, 2-18:1) ceramide-2' (C24)) (EC 2.-.-.-), encoded by O13994 and Q10142. PMID 18296751, 9092515.
- ceramide-2' (C26) [Golgi apparatus] + 1-phosphatidyl-1D-myo-inositol (1-16:0, 2-16:1) [gm] => inositol-P-ceramide B' (C26) [Golgi apparatus] + diglyceride (1-16:0, 2-16:1) [gm]. IPC synthase (PI (1-16:0, 2-16:1) ceramide-2' (C26)) (EC 2.-.-.-), encoded by O13994 and Q10142. PMID 18296751, 9092515.
- GDP-alpha-D-mannose + inositol-P-ceramide B' (C26) => GDP + H+ + mannosylinositol phosphorylceramide B' (C26) in the Golgi apparatus. MIPC synthase (EC 2.-.-.-, 2.4.-.-), encoded by (Q09875 and Q10323) or (Q09875 and Q9UT67). PMID 12954640, 18296751. model.S(604,600) curated (PR #222)
- ceramide-2' (C26) [Golgi apparatus] + 1-phosphatidyl-1D-myo-inositol (1-16:1, 2-16:1) [gm] => inositol-P-ceramide B' (C26) [Golgi apparatus] + diglyceride (1-16:1, 2-16:1) [gm]. IPC synthase (PI (1-16:1, 2-16:1) ceramide-2' (C26)) (EC 2.-.-.-), encoded by O13994 and Q10142. PMID 18296751, 9092515.
- ceramide-2' (C26) [Golgi apparatus] + 1-phosphatidyl-1D-myo-inositol (1-18:0, 2-16:1) [gm] => inositol-P-ceramide B' (C26) [Golgi apparatus] + diglyceride (1-18:0, 2-16:1) [gm]. IPC synthase (PI (1-18:0, 2-16:1) ceramide-2' (C26)) (EC 2.-.-.-), encoded by O13994 and Q10142. PMID 18296751, 9092515.
- ceramide-2' (C26) [Golgi apparatus] + 1-phosphatidyl-1D-myo-inositol (1-18:1, 2-16:1) [gm] => inositol-P-ceramide B' (C26) [Golgi apparatus] + diglyceride (1-18:1, 2-16:1) [gm]. IPC synthase (PI (1-18:1, 2-16:1) ceramide-2' (C26)) (EC 2.-.-.-), encoded by O13994 and Q10142. PMID 18296751, 9092515.
- ceramide-2' (C26) [Golgi apparatus] + 1-phosphatidyl-1D-myo-inositol (1-16:0, 2-18:1) [gm] => inositol-P-ceramide B' (C26) [Golgi apparatus] + diglyceride (1-16:0, 2-18:1) [gm]. IPC synthase (PI (1-16:0, 2-18:1) ceramide-2' (C26)) (EC 2.-.-.-), encoded by O13994 and Q10142. PMID 18296751, 9092515.
- ceramide-2' (C26) [Golgi apparatus] + 1-phosphatidyl-1D-myo-inositol (1-16:1, 2-18:1) [gm] => inositol-P-ceramide B' (C26) [Golgi apparatus] + diglyceride (1-16:1, 2-18:1) [gm]. IPC synthase (PI (1-16:1, 2-18:1) ceramide-2' (C26)) (EC 2.-.-.-), encoded by O13994 and Q10142. PMID 18296751, 9092515.
- ceramide-2' (C26) [Golgi apparatus] + 1-phosphatidyl-1D-myo-inositol (1-18:0, 2-18:1) [gm] => inositol-P-ceramide B' (C26) [Golgi apparatus] + diglyceride (1-18:0, 2-18:1) [gm]. IPC synthase (PI (1-18:0, 2-18:1) ceramide-2' (C26)) (EC 2.-.-.-), encoded by O13994 and Q10142. PMID 18296751, 9092515.
- ceramide-2' (C26) [Golgi apparatus] + 1-phosphatidyl-1D-myo-inositol (1-18:1, 2-18:1) [gm] => inositol-P-ceramide B' (C26) [Golgi apparatus] + diglyceride (1-18:1, 2-18:1) [gm]. IPC synthase (PI (1-18:1, 2-18:1) ceramide-2' (C26)) (EC 2.-.-.-), encoded by O13994 and Q10142. PMID 18296751, 9092515.
- ceramide-2 (C24) [Golgi apparatus] + 1-phosphatidyl-1D-myo-inositol (1-16:0, 2-16:1) [gm] => inositol-P-ceramide B (C24) [Golgi apparatus] + diglyceride (1-16:0, 2-16:1) [gm]. IPC synthase (PI (1-16:0, 2-16:1) ceramide-2 (C24)) (EC 2.-.-.-), encoded by O13994 and Q10142. PMID 18296751, 9092515.
- GDP-alpha-D-mannose + inositol-P-ceramide B (C24) => GDP + H+ + mannosylinositol phosphorylceramide B (C24) in the Golgi apparatus. MIPC synthase (EC 2.-.-.-, 2.4.-.-), encoded by (Q09875 and Q10323) or (Q09875 and Q9UT67). PMID 12954640, 18296751. model.S(604,601) curated (PR #222)
- ceramide-2 (C24) [Golgi apparatus] + 1-phosphatidyl-1D-myo-inositol (1-16:1, 2-16:1) [gm] => inositol-P-ceramide B (C24) [Golgi apparatus] + diglyceride (1-16:1, 2-16:1) [gm]. IPC synthase (PI (1-16:1, 2-16:1) ceramide-2 (C24)) (EC 2.-.-.-), encoded by O13994 and Q10142. PMID 18296751, 9092515.
- ceramide-2 (C24) [Golgi apparatus] + 1-phosphatidyl-1D-myo-inositol (1-18:0, 2-16:1) [gm] => inositol-P-ceramide B (C24) [Golgi apparatus] + diglyceride (1-18:0, 2-16:1) [gm]. IPC synthase (PI (1-18:0, 2-16:1) ceramide-2 (C24)) (EC 2.-.-.-), encoded by O13994 and Q10142. PMID 18296751, 9092515.
- ceramide-2 (C24) [Golgi apparatus] + 1-phosphatidyl-1D-myo-inositol (1-18:1, 2-16:1) [gm] => inositol-P-ceramide B (C24) [Golgi apparatus] + diglyceride (1-18:1, 2-16:1) [gm]. IPC synthase (PI (1-18:1, 2-16:1) ceramide-2 (C24)) (EC 2.-.-.-), encoded by O13994 and Q10142. PMID 18296751, 9092515.
- ceramide-2 (C24) [Golgi apparatus] + 1-phosphatidyl-1D-myo-inositol (1-16:0, 2-18:1) [gm] => inositol-P-ceramide B (C24) [Golgi apparatus] + diglyceride (1-16:0, 2-18:1) [gm]. IPC synthase (PI (1-16:0, 2-18:1) ceramide-2 (C24)) (EC 2.-.-.-), encoded by O13994 and Q10142. PMID 18296751, 9092515.
- ceramide-2 (C24) [Golgi apparatus] + 1-phosphatidyl-1D-myo-inositol (1-16:1, 2-18:1) [gm] => inositol-P-ceramide B (C24) [Golgi apparatus] + diglyceride (1-16:1, 2-18:1) [gm]. IPC synthase (PI (1-16:1, 2-18:1) ceramide-2 (C24)) (EC 2.-.-.-), encoded by O13994 and Q10142. PMID 18296751, 9092515.
- ceramide-2 (C24) [Golgi apparatus] + 1-phosphatidyl-1D-myo-inositol (1-18:0, 2-18:1) [gm] => inositol-P-ceramide B (C24) [Golgi apparatus] + diglyceride (1-18:0, 2-18:1) [gm]. IPC synthase (PI (1-18:0, 2-18:1) ceramide-2 (C24)) (EC 2.-.-.-), encoded by O13994 and Q10142. PMID 18296751, 9092515.
- ceramide-2 (C24) [Golgi apparatus] + 1-phosphatidyl-1D-myo-inositol (1-18:1, 2-18:1) [gm] => inositol-P-ceramide B (C24) [Golgi apparatus] + diglyceride (1-18:1, 2-18:1) [gm]. IPC synthase (PI (1-18:1, 2-18:1) ceramide-2 (C24)) (EC 2.-.-.-), encoded by O13994 and Q10142. PMID 18296751, 9092515.
- ceramide-2 (C26) [Golgi apparatus] + 1-phosphatidyl-1D-myo-inositol (1-16:0, 2-16:1) [gm] => inositol-P-ceramide B (C26) [Golgi apparatus] + diglyceride (1-16:0, 2-16:1) [gm]. IPC synthase (PI (1-16:0, 2-16:1) ceramide-2 (C26)) (EC 2.-.-.-), encoded by O13994 and Q10142. PMID 18296751, 9092515.
- GDP-alpha-D-mannose + inositol-P-ceramide B (C26) => GDP + H+ + mannosylinositol phosphorylceramide B (C26) in the Golgi apparatus. MIPC synthase (EC 2.-.-.-, 2.4.-.-), encoded by (Q09875 and Q10323) or (Q09875 and Q9UT67). PMID 12954640, 18296751. model.S(604,602) curated (PR #222)
- ceramide-2 (C26) [Golgi apparatus] + 1-phosphatidyl-1D-myo-inositol (1-16:1, 2-16:1) [gm] => inositol-P-ceramide B (C26) [Golgi apparatus] + diglyceride (1-16:1, 2-16:1) [gm]. IPC synthase (PI (1-16:1, 2-16:1) ceramide-2 (C26)) (EC 2.-.-.-), encoded by O13994 and Q10142. PMID 18296751, 9092515.
- ceramide-2 (C26) [Golgi apparatus] + 1-phosphatidyl-1D-myo-inositol (1-18:0, 2-16:1) [gm] => inositol-P-ceramide B (C26) [Golgi apparatus] + diglyceride (1-18:0, 2-16:1) [gm]. IPC synthase (PI (1-18:0, 2-16:1) ceramide-2 (C26)) (EC 2.-.-.-), encoded by O13994 and Q10142. PMID 18296751, 9092515.
- ceramide-2 (C26) [Golgi apparatus] + 1-phosphatidyl-1D-myo-inositol (1-18:1, 2-16:1) [gm] => inositol-P-ceramide B (C26) [Golgi apparatus] + diglyceride (1-18:1, 2-16:1) [gm]. IPC synthase (PI (1-18:1, 2-16:1) ceramide-2 (C26)) (EC 2.-.-.-), encoded by O13994 and Q10142. PMID 18296751, 9092515.
- ceramide-2 (C26) [Golgi apparatus] + 1-phosphatidyl-1D-myo-inositol (1-16:0, 2-18:1) [gm] => inositol-P-ceramide B (C26) [Golgi apparatus] + diglyceride (1-16:0, 2-18:1) [gm]. IPC synthase (PI (1-16:0, 2-18:1) ceramide-2 (C26)) (EC 2.-.-.-), encoded by O13994 and Q10142. PMID 18296751, 9092515.
- ceramide-2 (C26) [Golgi apparatus] + 1-phosphatidyl-1D-myo-inositol (1-16:1, 2-18:1) [gm] => inositol-P-ceramide B (C26) [Golgi apparatus] + diglyceride (1-16:1, 2-18:1) [gm]. IPC synthase (PI (1-16:1, 2-18:1) ceramide-2 (C26)) (EC 2.-.-.-), encoded by O13994 and Q10142. PMID 18296751, 9092515.
- ceramide-2 (C26) [Golgi apparatus] + 1-phosphatidyl-1D-myo-inositol (1-18:0, 2-18:1) [gm] => inositol-P-ceramide B (C26) [Golgi apparatus] + diglyceride (1-18:0, 2-18:1) [gm]. IPC synthase (PI (1-18:0, 2-18:1) ceramide-2 (C26)) (EC 2.-.-.-), encoded by O13994 and Q10142. PMID 18296751, 9092515.
- ceramide-2 (C26) [Golgi apparatus] + 1-phosphatidyl-1D-myo-inositol (1-18:1, 2-18:1) [gm] => inositol-P-ceramide B (C26) [Golgi apparatus] + diglyceride (1-18:1, 2-18:1) [gm]. IPC synthase (PI (1-18:1, 2-18:1) ceramide-2 (C26)) (EC 2.-.-.-), encoded by O13994 and Q10142. PMID 18296751, 9092515.
- ceramide-3 (C24) [Golgi apparatus] + 1-phosphatidyl-1D-myo-inositol (1-16:0, 2-16:1) [gm] => inositol-P-ceramide C (C24) [Golgi apparatus] + diglyceride (1-16:0, 2-16:1) [gm]. IPC synthase (PI (1-16:0, 2-16:1) ceramide-3 (C24)) (EC 2.-.-.-), encoded by O13994 and Q10142. PMID 18296751, 9092515.
- GDP-alpha-D-mannose + inositol-P-ceramide C (C24) => GDP + H+ + mannosylinositol phosphorylceramide C (C24) in the Golgi apparatus. MIPC synthase (EC 2.-.-.-, 2.4.-.-), encoded by (Q09875 and Q10323) or (Q09875 and Q9UT67). PMID 12954640, 18296751. model.S(604,603) curated (PR #222)
- ceramide-3 (C24) [Golgi apparatus] + 1-phosphatidyl-1D-myo-inositol (1-16:1, 2-16:1) [gm] => inositol-P-ceramide C (C24) [Golgi apparatus] + diglyceride (1-16:1, 2-16:1) [gm]. IPC synthase (PI (1-16:1, 2-16:1) ceramide-3 (C24)) (EC 2.-.-.-), encoded by O13994 and Q10142. PMID 18296751, 9092515.
- ceramide-3 (C24) [Golgi apparatus] + 1-phosphatidyl-1D-myo-inositol (1-18:0, 2-16:1) [gm] => inositol-P-ceramide C (C24) [Golgi apparatus] + diglyceride (1-18:0, 2-16:1) [gm]. IPC synthase (PI (1-18:0, 2-16:1) ceramide-3 (C24)) (EC 2.-.-.-), encoded by O13994 and Q10142. PMID 18296751, 9092515.
- ceramide-3 (C24) [Golgi apparatus] + 1-phosphatidyl-1D-myo-inositol (1-18:1, 2-16:1) [gm] => inositol-P-ceramide C (C24) [Golgi apparatus] + diglyceride (1-18:1, 2-16:1) [gm]. IPC synthase (PI (1-18:1, 2-16:1) ceramide-3 (C24)) (EC 2.-.-.-), encoded by O13994 and Q10142. PMID 18296751, 9092515.
- ceramide-3 (C24) [Golgi apparatus] + 1-phosphatidyl-1D-myo-inositol (1-16:0, 2-18:1) [gm] => inositol-P-ceramide C (C24) [Golgi apparatus] + diglyceride (1-16:0, 2-18:1) [gm]. IPC synthase (PI (1-16:0, 2-18:1) ceramide-3 (C24)) (EC 2.-.-.-), encoded by O13994 and Q10142. PMID 18296751, 9092515.
- ceramide-3 (C24) [Golgi apparatus] + 1-phosphatidyl-1D-myo-inositol (1-16:1, 2-18:1) [gm] => inositol-P-ceramide C (C24) [Golgi apparatus] + diglyceride (1-16:1, 2-18:1) [gm]. IPC synthase (PI (1-16:1, 2-18:1) ceramide-3 (C24)) (EC 2.-.-.-), encoded by O13994 and Q10142. PMID 18296751, 9092515.
- ceramide-3 (C24) [Golgi apparatus] + 1-phosphatidyl-1D-myo-inositol (1-18:0, 2-18:1) [gm] => inositol-P-ceramide C (C24) [Golgi apparatus] + diglyceride (1-18:0, 2-18:1) [gm]. IPC synthase (PI (1-18:0, 2-18:1) ceramide-3 (C24)) (EC 2.-.-.-), encoded by O13994 and Q10142. PMID 18296751, 9092515.
- ceramide-3 (C24) [Golgi apparatus] + 1-phosphatidyl-1D-myo-inositol (1-18:1, 2-18:1) [gm] => inositol-P-ceramide C (C24) [Golgi apparatus] + diglyceride (1-18:1, 2-18:1) [gm]. IPC synthase (PI (1-18:1, 2-18:1) ceramide-3 (C24)) (EC 2.-.-.-), encoded by O13994 and Q10142. PMID 18296751, 9092515.
- ceramide-3 (C26) [Golgi apparatus] + 1-phosphatidyl-1D-myo-inositol (1-16:0, 2-16:1) [gm] => inositol-P-ceramide C (C26) [Golgi apparatus] + diglyceride (1-16:0, 2-16:1) [gm]. IPC synthase (PI (1-16:0, 2-16:1) ceramide-3 (C26)) (EC 2.-.-.-), encoded by O13994 and Q10142. PMID 18296751, 9092515.
- GDP-alpha-D-mannose + inositol-P-ceramide C (C26) => GDP + H+ + mannosylinositol phosphorylceramide C (C26) in the Golgi apparatus. MIPC synthase (EC 2.-.-.-, 2.4.-.-), encoded by (Q09875 and Q10323) or (Q09875 and Q9UT67). PMID 12954640, 18296751. model.S(604,604) curated (PR #222)
- ceramide-3 (C26) [Golgi apparatus] + 1-phosphatidyl-1D-myo-inositol (1-16:1, 2-16:1) [gm] => inositol-P-ceramide C (C26) [Golgi apparatus] + diglyceride (1-16:1, 2-16:1) [gm]. IPC synthase (PI (1-16:1, 2-16:1) ceramide-3 (C26)) (EC 2.-.-.-), encoded by O13994 and Q10142. PMID 18296751, 9092515.
- ceramide-3 (C26) [Golgi apparatus] + 1-phosphatidyl-1D-myo-inositol (1-18:0, 2-16:1) [gm] => inositol-P-ceramide C (C26) [Golgi apparatus] + diglyceride (1-18:0, 2-16:1) [gm]. IPC synthase (PI (1-18:0, 2-16:1) ceramide-3 (C26)) (EC 2.-.-.-), encoded by O13994 and Q10142. PMID 18296751, 9092515.
- ceramide-3 (C26) [Golgi apparatus] + 1-phosphatidyl-1D-myo-inositol (1-18:1, 2-16:1) [gm] => inositol-P-ceramide C (C26) [Golgi apparatus] + diglyceride (1-18:1, 2-16:1) [gm]. IPC synthase (PI (1-18:1, 2-16:1) ceramide-3 (C26)) (EC 2.-.-.-), encoded by O13994 and Q10142. PMID 18296751, 9092515.
- ceramide-3 (C26) [Golgi apparatus] + 1-phosphatidyl-1D-myo-inositol (1-16:0, 2-18:1) [gm] => inositol-P-ceramide C (C26) [Golgi apparatus] + diglyceride (1-16:0, 2-18:1) [gm]. IPC synthase (PI (1-16:0, 2-18:1) ceramide-3 (C26)) (EC 2.-.-.-), encoded by O13994 and Q10142. PMID 18296751, 9092515.
- ceramide-3 (C26) [Golgi apparatus] + 1-phosphatidyl-1D-myo-inositol (1-16:1, 2-18:1) [gm] => inositol-P-ceramide C (C26) [Golgi apparatus] + diglyceride (1-16:1, 2-18:1) [gm]. IPC synthase (PI (1-16:1, 2-18:1) ceramide-3 (C26)) (EC 2.-.-.-), encoded by O13994 and Q10142. PMID 18296751, 9092515.
- ceramide-3 (C26) [Golgi apparatus] + 1-phosphatidyl-1D-myo-inositol (1-18:0, 2-18:1) [gm] => inositol-P-ceramide C (C26) [Golgi apparatus] + diglyceride (1-18:0, 2-18:1) [gm]. IPC synthase (PI (1-18:0, 2-18:1) ceramide-3 (C26)) (EC 2.-.-.-), encoded by O13994 and Q10142. PMID 18296751, 9092515.
- ceramide-3 (C26) [Golgi apparatus] + 1-phosphatidyl-1D-myo-inositol (1-18:1, 2-18:1) [gm] => inositol-P-ceramide C (C26) [Golgi apparatus] + diglyceride (1-18:1, 2-18:1) [gm]. IPC synthase (PI (1-18:1, 2-18:1) ceramide-3 (C26)) (EC 2.-.-.-), encoded by O13994 and Q10142. PMID 18296751, 9092515.
- ceramide-4 (C24) [Golgi apparatus] + 1-phosphatidyl-1D-myo-inositol (1-16:0, 2-16:1) [gm] => inositol-P-ceramide D (C24) [Golgi apparatus] + diglyceride (1-16:0, 2-16:1) [gm]. IPC synthase (PI (1-16:0, 2-16:1) ceramide-4 (C24)) (EC 2.-.-.-), encoded by O13994 and Q10142. PMID 18296751, 9092515.
- GDP-alpha-D-mannose + inositol-P-ceramide D (C24) => GDP + H+ + mannosylinositol phosphorylceramide D (C24) in the Golgi apparatus. MIPC synthase (EC 2.-.-.-, 2.4.-.-), encoded by (Q09875 and Q10323) or (Q09875 and Q9UT67). PMID 12954640, 18296751. model.S(604,605) curated (PR #222)
- ceramide-4 (C24) [Golgi apparatus] + 1-phosphatidyl-1D-myo-inositol (1-16:1, 2-16:1) [gm] => inositol-P-ceramide D (C24) [Golgi apparatus] + diglyceride (1-16:1, 2-16:1) [gm]. IPC synthase (PI (1-16:1, 2-16:1) ceramide-4 (C24)) (EC 2.-.-.-), encoded by O13994 and Q10142. PMID 18296751, 9092515.
- ceramide-4 (C24) [Golgi apparatus] + 1-phosphatidyl-1D-myo-inositol (1-18:0, 2-16:1) [gm] => inositol-P-ceramide D (C24) [Golgi apparatus] + diglyceride (1-18:0, 2-16:1) [gm]. IPC synthase (PI (1-18:0, 2-16:1) ceramide-4 (C24)) (EC 2.-.-.-), encoded by O13994 and Q10142. PMID 18296751, 9092515.
- ceramide-4 (C24) [Golgi apparatus] + 1-phosphatidyl-1D-myo-inositol (1-18:1, 2-16:1) [gm] => inositol-P-ceramide D (C24) [Golgi apparatus] + diglyceride (1-18:1, 2-16:1) [gm]. IPC synthase (PI (1-18:1, 2-16:1) ceramide-4 (C24)) (EC 2.-.-.-), encoded by O13994 and Q10142. PMID 18296751, 9092515.
- ceramide-4 (C24) [Golgi apparatus] + 1-phosphatidyl-1D-myo-inositol (1-16:0, 2-18:1) [gm] => inositol-P-ceramide D (C24) [Golgi apparatus] + diglyceride (1-16:0, 2-18:1) [gm]. IPC synthase (PI (1-16:0, 2-18:1) ceramide-4 (C24)) (EC 2.-.-.-), encoded by O13994 and Q10142. PMID 18296751, 9092515.
- ceramide-4 (C24) [Golgi apparatus] + 1-phosphatidyl-1D-myo-inositol (1-16:1, 2-18:1) [gm] => inositol-P-ceramide D (C24) [Golgi apparatus] + diglyceride (1-16:1, 2-18:1) [gm]. IPC synthase (PI (1-16:1, 2-18:1) ceramide-4 (C24)) (EC 2.-.-.-), encoded by O13994 and Q10142. PMID 18296751, 9092515.
- ceramide-4 (C24) [Golgi apparatus] + 1-phosphatidyl-1D-myo-inositol (1-18:0, 2-18:1) [gm] => inositol-P-ceramide D (C24) [Golgi apparatus] + diglyceride (1-18:0, 2-18:1) [gm]. IPC synthase (PI (1-18:0, 2-18:1) ceramide-4 (C24)) (EC 2.-.-.-), encoded by O13994 and Q10142. PMID 18296751, 9092515.
- ceramide-4 (C24) [Golgi apparatus] + 1-phosphatidyl-1D-myo-inositol (1-18:1, 2-18:1) [gm] => inositol-P-ceramide D (C24) [Golgi apparatus] + diglyceride (1-18:1, 2-18:1) [gm]. IPC synthase (PI (1-18:1, 2-18:1) ceramide-4 (C24)) (EC 2.-.-.-), encoded by O13994 and Q10142. PMID 18296751, 9092515.
- ceramide-4 (C26) [Golgi apparatus] + 1-phosphatidyl-1D-myo-inositol (1-16:0, 2-16:1) [gm] => inositol-P-ceramide D (C26) [Golgi apparatus] + diglyceride (1-16:0, 2-16:1) [gm]. IPC synthase (PI (1-16:0, 2-16:1) ceramide-4 (C26)) (EC 2.-.-.-), encoded by O13994 and Q10142. PMID 18296751, 9092515.
- GDP-alpha-D-mannose + inositol-P-ceramide D (C26) => GDP + H+ + mannosylinositol phosphorylceramide D (C26) in the Golgi apparatus. MIPC synthase (EC 2.-.-.-, 2.4.-.-), encoded by (Q09875 and Q10323) or (Q09875 and Q9UT67). PMID 12954640, 18296751. model.S(604,606) curated (PR #222)
- ceramide-4 (C26) [Golgi apparatus] + 1-phosphatidyl-1D-myo-inositol (1-16:1, 2-16:1) [gm] => inositol-P-ceramide D (C26) [Golgi apparatus] + diglyceride (1-16:1, 2-16:1) [gm]. IPC synthase (PI (1-16:1, 2-16:1) ceramide-4 (C26)) (EC 2.-.-.-), encoded by O13994 and Q10142. PMID 18296751, 9092515.
- ceramide-4 (C26) [Golgi apparatus] + 1-phosphatidyl-1D-myo-inositol (1-18:0, 2-16:1) [gm] => inositol-P-ceramide D (C26) [Golgi apparatus] + diglyceride (1-18:0, 2-16:1) [gm]. IPC synthase (PI (1-18:0, 2-16:1) ceramide-4 (C26)) (EC 2.-.-.-), encoded by O13994 and Q10142. PMID 18296751, 9092515.
- ceramide-4 (C26) [Golgi apparatus] + 1-phosphatidyl-1D-myo-inositol (1-18:1, 2-16:1) [gm] => inositol-P-ceramide D (C26) [Golgi apparatus] + diglyceride (1-18:1, 2-16:1) [gm]. IPC synthase (PI (1-18:1, 2-16:1) ceramide-4 (C26)) (EC 2.-.-.-), encoded by O13994 and Q10142. PMID 18296751, 9092515.
- ceramide-4 (C26) [Golgi apparatus] + 1-phosphatidyl-1D-myo-inositol (1-16:0, 2-18:1) [gm] => inositol-P-ceramide D (C26) [Golgi apparatus] + diglyceride (1-16:0, 2-18:1) [gm]. IPC synthase (PI (1-16:0, 2-18:1) ceramide-4 (C26)) (EC 2.-.-.-), encoded by O13994 and Q10142. PMID 18296751, 9092515.
- ceramide-4 (C26) [Golgi apparatus] + 1-phosphatidyl-1D-myo-inositol (1-16:1, 2-18:1) [gm] => inositol-P-ceramide D (C26) [Golgi apparatus] + diglyceride (1-16:1, 2-18:1) [gm]. IPC synthase (PI (1-16:1, 2-18:1) ceramide-4 (C26)) (EC 2.-.-.-), encoded by O13994 and Q10142. PMID 18296751, 9092515.
- ceramide-4 (C26) [Golgi apparatus] + 1-phosphatidyl-1D-myo-inositol (1-18:0, 2-18:1) [gm] => inositol-P-ceramide D (C26) [Golgi apparatus] + diglyceride (1-18:0, 2-18:1) [gm]. IPC synthase (PI (1-18:0, 2-18:1) ceramide-4 (C26)) (EC 2.-.-.-), encoded by O13994 and Q10142. PMID 18296751, 9092515.
- ceramide-4 (C26) [Golgi apparatus] + 1-phosphatidyl-1D-myo-inositol (1-18:1, 2-18:1) [gm] => inositol-P-ceramide D (C26) [Golgi apparatus] + diglyceride (1-18:1, 2-18:1) [gm]. IPC synthase (PI (1-18:1, 2-18:1) ceramide-4 (C26)) (EC 2.-.-.-), encoded by O13994 and Q10142. PMID 18296751, 9092515.